Thiamine metabolism in Lactobacillus delbrueckii subsp. bulgaricus ATCC 11842 = JCM 1002
Subsystem of KBase model GCF_000056065.1, a genome-scale metabolic model of Lactobacillus delbrueckii subsp. bulgaricus ATCC 11842 = JCM 1002. It holds 4 reactions and 5 genes.
The model file names no subsystems; reactions are grouped by the subsystem or pathway that their identifiers have in BiGG, VMH, KEGG or MetaCyc, so a group may be only a fragment of its pathway.

1. 1-Deoxy-D-xylulose-5-phosphate pyruvate-lyase (carboxylating), EC 2.2.1.7
   Pyruvate + H+ + Glyceraldehyde3-phosphate → CO2 + 1-deoxy-D-xylulose5-phosphate  (cytosol)
   Genes: LDB_RS07220 and LDB_RS07230 and LDB_RS07215 and LDB_RS07225

2. ATP:4-methyl-5-(2-hydroxyethyl)-thiazole 2-phosphotransferase, EC 2.7.1.50
   ADP + H+ + 4-Methyl-5--2-phosphoethyl-thiazole → ATP + 4-Methyl-5--2-hydroxyethyl-thiazole  (cytosol)

3. Thiamin hydrolase, EC 3.5.99.2
   H+ + Toxopyrimidine + 4-Methyl-5--2-hydroxyethyl-thiazole → H2O + Thiamin  (cytosol)

4. ATP:thiamine diphosphotransferase, EC 2.7.6.2
   ATP + Thiamin ⇌ AMP + TPP + H+  (cytosol)
   Genes: LDB_RS06035

Genes: LDB_RS06035, LDB_RS07220, LDB_RS07230, LDB_RS07215, LDB_RS07225